Tepidimicrobiaceae_MAG_03_testmultiplegenomes (TheMEMOLab/SalmonMicrobialGenomeAtlas_SMGA): Glutamate metabolism
Organism: an organism or community that the file does not name
4 reactions and 4 genes.

reaction | equation | compartment | EC | gene rule | PMID
GLUR: glutamate racemase | D-Glutamate <=> L-glutamate | cytosol | 5.1.1.3 | Tepidimicrobiaceae_MAG_03__testmultiplegenomes.RAST.CDS.337 | -
ALATA_L: L-Alanine Transaminase | 2-Oxoglutarate + L-alanine <=> L-glutamate + Pyruvate | cytosol | 2.6.1.2 | Tepidimicrobiaceae_MAG_03__testmultiplegenomes.RAST.CDS.1568 | -
GLNS: Glutamine Synthetase | ATP + L-glutamate + Ammonium => ADP + L-glutamine + H+ + phosphate | cytosol | 6.3.1.2 | Tepidimicrobiaceae_MAG_03__testmultiplegenomes.RAST.CDS.1616 | -
GLUDxi: glutamate dehydrogenase (NAD) | L-glutamate + H2O + NAD+ => 2-Oxoglutarate + H+ + NADH + Ammonium | cytosol | 1.4.1.2, 1.4.1.3, 1.4.1.4 | Tepidimicrobiaceae_MAG_03__testmultiplegenomes.RAST.CDS.1891 | -